Sphingolipid metabolism in Escherichia coli MS 115 1
Subsystem of AGORA2 Escherichia coli MS 115 1, a genome-scale metabolic model of Escherichia coli MS 115 1, version 2.01. It holds 10 reactions and 7 genes.

- N-Acetyl-D-galactosaminyl-1,4-beta-N-acetylneuraminyl-2,3-alpha-D- galactosyl-1,4-beta-D-glucosylceramide + H2O ⇌ N-acetylneuraminate + GA2 in the cytosol. N-Acetyl-D-galactosaminyl-(N-acetylneuraminyl)-D-galactosyl-D-glucosylceramide Hydrolase, encoded by WP_000871512.1.
- beta-D-Galactosyl-1,4-beta-D-glucosylceramide + N-acetylneuraminate ⇌ alpha-N-acetylneuraminosyl-(2->3)-beta-D-galactosyl-(1->4)-beta-D-glucosylceramide(1-) + H2O in the cytosol. (N-Acetylneuraminyl)-D-galactosyl-D-glucosylceramide hydrolase, encoded by WP_000871512.1.
- beta-D-Galactosyl-1,4-beta-D-glucosylceramide + H2O ⇌ D-Galactose + D-glucosyl-N-acylsphingosine in the cytosol. beta-D-Galactosyl-1,4-beta-D-glucosylceramide galactohydrolase, encoded by HMPREF9540_RS22120.
- beta-D-Galactosyl-1,4-beta-D-glucosylceramide + H2O ⇌ beta D-Galactose + D-glucosyl-N-acylsphingosine in the cytosol. beta-D-Galactosyl-1,4-beta-D-glucosylceramide galactohydrolase, encoded by HMPREF9540_RS22120.
- N-acetylneuraminosyl-D-galactosyl-N-acetyl-D-galactosaminyl-(N-acetylneuraminosyl)-D-galactosyl-D-glucosylceramide dianion + H2O → N-acetylneuraminate + ganglioside GM1 in the cytosol. Sialidase, Cytosol (Neu2), encoded by WP_000871512.1.
- H+ + Palmitoyl-CoA (n-C16:0CoA) + L-serine → (2S)-1-hydroxy-3-oxooctadecan-2-aminium + CO2 + CoA in the cytosol. Serine C-Palmitoyltransferase (EC 2.3.1.50), encoded by WP_000184886.1.
- N-methylethanolaminium phosphate(1-) + S-Adenosyl-L-methionine ⇌ Phosphodimethylethanolamine + S-Adenosyl-L-homocysteine + 2 H+ in the cytosol. S-Adenosyl-L-Methionine:Methylethanolamine Phosphate N-Methyltransferase (EC 2.1.1.103), encoded by WP_000139057.1.
- Phosphodimethylethanolamine + S-Adenosyl-L-methionine ⇌ S-Adenosyl-L-homocysteine + choline phosphate(1-) in the cytosol. S-Adenosyl-L-Methionine:Phosphodimethylethanolamine N-Methyltransferase (EC 2.1.1.103), encoded by WP_000139057.1.
- H2O + sphingomyelin betaine → choline phosphate(1-) + N-acylsphingosine + H+ in the cytosol. Sphingomyelin Phosphodiesterase (EC 3.1.4.12), encoded by WP_000317547.1 or HMPREF9540_RS13265.
- N-acylsphingosine + Phosphatidylcholine → diglyceride + sphingomyelin betaine in the cytosol. Sphingomyelin Synthase (Homo Sapiens), encoded by WP_000461657.1.

Genes: WP_000871512.1, HMPREF9540_RS22120, WP_000317547.1, HMPREF9540_RS13265, WP_000184886.1, WP_000461657.1, WP_000139057.1